One subsystem of AGORA2 Megasphaera nov ERR1022370, a genome-scale metabolic model of Megasphaera nov ERR1022370, version 2.01: 5 reactions and 5 genes.
Reactions are grouped by the subsystem they have in other AGORA2 strains.

1. N-acetyl-g-glutamyl-phosphate reductase, EC 1.2.1.38
   2-acetamido-5-oxopentanoate + NADP+ + phosphate <=> N-acetyl-L-gamma-glutamyl phosphate(3-) + H+ + NADPH  (cytoplasm)
   Genes: ERR1022370.contigs.RAST.CDS.2239
   MetaNetX MNXR571

2. L-Glutamate 5-Semialdehyde Dehydratase (Spontaneous)
   L-Glutamate 5-semialdehyde => 1-Pyrroline-5-carboxylate + H2O + H+  (cytoplasm)
   Rhea 28237; KEGG R03314; MetaNetX MNXR99897

3. ornithine carbamoyltransferase, EC 2.1.3.3
   Carbamoyl phosphate + Ornithine <=> L-citrulline + H+ + phosphate  (cytoplasm)
   Genes: ERR1022370.contigs.RAST.CDS.258
   MetaNetX MNXR51003

4. Ornithine Decarboxylase, EC 4.1.1.17
   H+ + Ornithine => CO2 + Putrescine  (cytoplasm)
   Genes: ERR1022370.contigs.RAST.CDS.376 or ERR1022370.contigs.RAST.CDS.2235
   Rhea 22967; KEGG R00670; MetaNetX MNXR102209

5. Spermidine Synthase, EC 2.5.1.16
   S-Adenosylmethioninamine + Putrescine => 5-Methylthioadenosine + H+ + Spermidine  (cytoplasm)
   Genes: ERR1022370.contigs.RAST.CDS.745
   KEGG R01920; MetaNetX MNXR95860

Subsystem: Urea cycle